# Cardiolipin Biosynthesis CL(i-12:0/a-13:0/i-19:0/i-17:0) (SMP0049689, PW050597)

Organism: Homo sapiens
Category: Disease

## Reactions
1. NADH + Dihydroxyacetone phosphate + Hydrogen Ion => NAD + Glycerol 3-phosphate; catalysed by Glycerol-3-phosphate dehydrogenase [NAD(+)], cytoplasmic (GPD1)
2. Isododecanoyl-CoA + Glycerol 3-phosphate => Coenzyme A + LPA(i-12:0/0:0); catalysed by Glycerol-3-phosphate acyltransferase 1, mitochondrial (GPAM)
3. LPA(i-12:0/0:0) + Anteisotridecanoyl-CoA => Coenzyme A + PA(i-12:0/a-13:0); catalysed by 1-acyl-sn-glycerol-3-phosphate acyltransferase epsilon (AGPAT5)
4. Cytidine triphosphate + PA(i-12:0/a-13:0) => CDP-DG(i-12:0/a-13:0) + Pyrophosphate; catalysed by Phosphatidate cytidylyltransferase 2 (CDS2); EC 2.7.7.41
5. CDP-DG(i-12:0/a-13:0) + Glycerol 3-phosphate => Cytidine monophosphate + PGP(i-12:0/a-13:0); catalysed by CDP-diacylglycerol--glycerol-3-phosphate 3-phosphatidyltransferase, mitochondrial (PGS1); EC 2.7.8.5
6. Water + PGP(i-12:0/a-13:0) => PG(i-12:0/a-13:0) + Phosphate; catalysed by Phosphatidylglycerophosphatase and protein-tyrosine phosphatase 1 (PTPMT1)
7. CDP-DG(i-19:0/i-17:0) + PG(i-12:0/a-13:0) => Cytidine monophosphate + CL(i-12:0/a-13:0/i-19:0/i-17:0); catalysed by Cardiolipin synthase (CRLS1)

## Linked pathways
Glycolysis via Dihydroxyacetone phosphate

## Proteins
Phosphatidate cytidylyltransferase 2 (CDS2, O95674); Cardiolipin synthase (CRLS1, Q9UJA2); CDP-diacylglycerol--glycerol-3-phosphate 3-phosphatidyltransferase, mitochondrial (PGS1, Q32NB8); Glycerol-3-phosphate acyltransferase 1, mitochondrial (GPAM, Q9HCL2); Glycerol-3-phosphate dehydrogenase [NAD(+)], cytoplasmic (GPD1, P21695); Phosphatidylglycerophosphatase and protein-tyrosine phosphatase 1 (PTPMT1, Q8WUK0); 1-acyl-sn-glycerol-3-phosphate acyltransferase epsilon (AGPAT5, Q9NUQ2)

## Metabolites
Anteisotridecanoyl-CoA; CDP-DG(i-12:0/a-13:0); CDP-DG(i-19:0/i-17:0); CL(i-12:0/a-13:0/i-19:0/i-17:0); Coenzyme A; Cytidine monophosphate; Cytidine triphosphate; Dihydroxyacetone phosphate; Glycerol 3-phosphate; Hydrogen Ion; Isododecanoyl-CoA; LPA(i-12:0/0:0); NAD; NADH; PA(i-12:0/a-13:0); PG(i-12:0/a-13:0); PGP(i-12:0/a-13:0); Phosphate; Pyrophosphate; Water

## Description
Cardiolipin (CL) is an important component of the inner mitochondrial membrane where it constitutes about 20% of the total lipid composition. It is essential for the optimal function of numerous enzymes that are involved in mitochondrial energy metabolism. (Wikipedia) Cardiolipin biosynthesis occurs mainly in the mitochondria, but there also exists an alternative synthesis route for CDP-diacylglycerol that takes place in the endoplasmic reticulum. This second route may supplement this pathway. All membrane-localized enzymes are coloured dark green in the image. First, dihydroxyacetone phosphate (or glycerone phosphate) from glycolysis is used by the cytosolic enzyme glycerol-3-phosphate dehydrogenase [NAD(+)] to synthesize sn-glycerol 3-phosphate. Second, the mitochondrial outer membrane enzyme glycerol-3-phosphate acyltransferase esterifies an acyl-group to the sn-1 position of sn-glycerol 3-phosphate to form 1-acyl-sn-glycerol 3-phosphate (lysophosphatidic acid or LPA). Third, the enzyme 1-acyl-sn-glycerol-3-phosphate acyltransferase converts LPA into phosphatidic acid (PA or 1,2-diacyl-sn-glycerol 3-phosphate) by esterifying an acyl-group to the sn-2 position of the glycerol backbone. PA is then transferred to the inner mitochondrial membrane to continue cardiolipin synthesis. Fourth, magnesium-dependent phosphatidate cytidylyltransferase catalyzes the conversion of PA into CDP-diacylglycerol. Fifth, CDP-diacylglycerol--glycerol-3-phosphate 3-phosphatidyltransferase synthesizes phosphatidylglycerophosphate (PGP). Sixth, phosphatidylglycerophosphatase and protein-tyrosine phosphatase dephosphorylates PGP to form phosphatidylglycerol (PG). Last, cardiolipin synthase catalyzes the synthesis of cardiolipin by transferring a phosphatidyl group from a second CDP-diacylglycerol to PG. It requires a divalent metal cation cofactor. Newly synthesized cardiolipins undergo remodeling, a process carried out by the enzyme tafazzin. A mutated tafazzin gene disrupts this post-synthetic remodeling and causes Barth syndrome (BTHS), an X-linked human disease (PMID: 16973164). BTHS patients seem to lack acyl specificity and consequently, many potential cardiolipin species can exist (PMID: 16226238).

## References
PMID 16678169, PMID 21173190, PMID 22409430, PMID 18238778, PMID 16460752, PMID 24549054, PMID 7772607, PMID 14702039, PMID 17974005